Organism: Salmonella
Category: Metabolite Pathway / Metabolic
Propagated by homology from SMP0653541

Description
The metabolism of 1-Acyl-sn-glycero-3-phosphoethanolamine compounds represents a tightly coordinated sequence of biosynthetic and degradative processes that connect lipid metabolism with central carbon pathways such as glycolysis. The pathway typically begins with the formation of glycerol 3-phosphate, generated through the NADPH-dependent reduction of dihydroxyacetone phosphate (DHAP) by glycerol-3-phosphate dehydrogenase, linking the lipid pathway to glycolytic intermediates. This glycerol 3-phosphate then serves as a foundational scaffold for phospholipid biosynthesis. In the first acylation step, glycerol-3-phosphate acyltransferase transfers an acyl group from a corresponding acyl-CoA (such as lauroyl-, myristoyl-, or palmitoyl-CoA) to the sn-1 position, producing a lysophosphatidic acid (LysoPA) species. A second acyl chain, typically unsaturated, is added at the sn-2 position by 1-acylglycerol-3-phosphate O-acyltransferase, forming a fully acylated phosphatidic acid (PA). This PA is then activated by CDP-diglyceride synthetase using cytidine triphosphate (CTP) to yield CDP-diacylglycerol (CDP-DG), a key intermediate in the biosynthesis of phospholipids. Through the action of phosphatidylserine synthase, L-serine is incorporated to form phosphatidylserine (PS), which is subsequently decarboxylated by phosphatidylserine decarboxylase to produce phosphatidylethanolamine (PE). This PE can then undergo N-acylation of its ethanolamine headgroup, catalyzed by phospholipase A1, which transfers an additional acyl group (often saturated) from an acyl-CoA to form 1-Acyl-sn-glycero-3-phosphoethanolamine (N-acyl-PE). At this point, the N-acyl-PE molecule may function as a membrane-associated signaling or structural lipid. However, it can also be routed back into central metabolism. Glycerophosphoryl diester phosphodiesterase hydrolyzes the compound to yield 1-acyl-sn-glycerol 3-phosphate, ethanolamine, and a proton. The liberated ethanolamine is further catabolized by ethanolamine ammonia-lyase, which converts it into acetaldehyde and ammonia. Acetaldehyde is then oxidized by acetaldehyde dehydrogenase in the presence of NAD⁺ and Coenzyme A to form acetyl-CoA, a core metabolic intermediate that feeds directly into the TCA cycle or glycolysis via the acetyl-CoA.

Pathway: 2-Acyl-sn-glycero-3-phosphoglycerol (N-C18:0) metabolism (SMP0698332)